Transport, extracellular in Yarrowia lipolytica
Subsystem of Genome-scale model of Yarrowia lipolytica W29 (yhong075-sketch/iyali26_gem), a genome-scale metabolic model of Yarrowia lipolytica. It holds 160 reactions and 157 genes.

reaction | equation | compartment | EC | gene rule | PMID
(R)-mevalonate transport | (R)-mevalonate [extracellular] ⇌ (R)-mevalonate [cytoplasm] | several | - | - | -
(R,R)-butanediol transport | (R,R)-2,3-butanediol [cytoplasm] ⇌ (R,R)-2,3-butanediol [extracellular] | several | - | - | -
5-formyltetrahydrofolic acid transport | 5-formyltetrahydrofolic acid [extracellular] ⇌ 5-formyltetrahydrofolic acid [cytoplasm] | several | - | - | -
acetate transport | acetate [cytoplasm] ⇌ acetate [extracellular] | several | - | YALI1_E05180g or YALI1_C32119g or COBRAProtein695 or YALI1_E32315g or YALI1_F17569g or YALI1_F21728g | -
allantoate uniport | allantoate [extracellular] → allantoate [cytoplasm] | several | - | YALI1_C18872g or YALI1_C24165g or YALI1_D07486g or YALI1_D17299g or YALI1_F21908g | -
allantoin uniport | allantoin [extracellular] → allantoin [cytoplasm] | several | - | COBRAProtein712 | -
ammonia transport | ammonium [extracellular] ⇌ ammonium [cytoplasm] | several | - | YALI1_E32180g or YALI1_F17337g or COBRAProtein716 or YALI1_A20201g or YALI1_F22568g or YALI1_A02653g or YALI1_B18292g | -
episterol transport | episterol [extracellular] ⇌ episterol [cytoplasm] | several | - | YALI1_E17699g or YALI1_F23922g or YALI1_D34149g or YALI1_B03910g or YALI1_C28310g or YALI1_B17155g | -
ergosterol transport | ergosterol [extracellular] ⇌ ergosterol [cytoplasm] | several | - | YALI1_E17699g or YALI1_F23922g or YALI1_D34149g or YALI1_B03910g or YALI1_C28310g or YALI1_B17155g | -
ethanolamine transport | ethanolamine [extracellular] ⇌ ethanolamine [cytoplasm] | several | - | - | -
fecosterol transport | fecosterol [extracellular] ⇌ fecosterol [cytoplasm] | several | - | YALI1_B03910g or YALI1_F23922g or YALI1_B17155g or YALI1_C28310g or YALI1_E17699g | -
folic acid transport | folate [extracellular] ⇌ folate [cytoplasm] | several | - | - | -
glutathione transport | glutathione [extracellular] → glutathione [cytoplasm] | several | 7.4.2.10 | YALI1_C31122g | -
glycero-3-phospho-1-inositol transport | 1-(sn-glycero-3-phospho)-1D-myo-inositol [extracellular] ⇌ 1-(sn-glycero-3-phospho)-1D-myo-inositol [cytoplasm] | several | - | YALI1_D10768g | -
glycero-3-phosphocholine transport | sn-glycero-3-phosphocholine [extracellular] ⇌ sn-glycero-3-phosphocholine [cytoplasm] | several | - | YALI1_D10768g | -
isoamyl acetate transport | isoamyl acetate [cytoplasm] → isoamyl acetate [extracellular] | several | - | - | -
L-carnitine transport | (R)-carnitine [extracellular] ⇌ (R)-carnitine [cytoplasm] | several | - | YALI1_C10232g | -
lanosterol transport | lanosterol [extracellular] ⇌ lanosterol [cytoplasm] | several | - | YALI1_E17699g or YALI1_F23922g or YALI1_D34149g or YALI1_B03910g or YALI1_C28310g or YALI1_B17155g | -
nicotinate transport | nicotinate [extracellular] ⇌ nicotinate [cytoplasm] | several | - | YALI1_F27989g or YALI1_E32241g or YALI1_F25984g or YALI1_C11773g or YALI1_D12723g or YALI1_F35868g or YALI1_E24113g or YALI1_D15030g or YALI1_C03848g or YALI1_E24318g or YALI1_F08885g or YALI1_F36094g | -
spermidine transport | spermidine [extracellular] ⇌ 2 H+_p+1 [cytoplasm] + H+_p+1 [extracellular] + spermidine [cytoplasm] | several | - | YALI1_A07014g or YALI1_F05509g or YALI1_C22751g or YALI1_B05609g or COBRAProtein785 or YALI1_C00550g or YALI1_C10232g or YALI1_B12781g or YALI1_D11810g or YALI1_F02074g or YALI1_E24567g or YALI1_B25360g or YALI1_B26205g or YALI1_D18890g or YALI1_B21538g or YALI1_B25553g or YALI1_F26427g or YALI1_C13768g or YALI1_B25906g or YALI1_C24567g or YALI1_C05972g or YALI1_F10342g or COBRAProtein847 or YALI1_B23017g or YALI1_D26438g or YALI1_D22274g or YALI1_F18835g or YALI1_F37272g or YALI1_A11654g or COBRAProtein849 or YALI1_C10293g or YALI1_D32619g or COBRAProtein827 or YALI1_C15048g or YALI1_F05574g or YALI1_B11448g or YALI1_D27808g or YALI1_C01129g or YALI1_B27564g or COBRAProtein831 or YALI1_D25359g or YALI1_C24488g or YALI1_E25364g or YALI1_A19862g or YALI1_A15624g or YALI1_F18429g or YALI1_F32910g or YALI1_F11396g or YALI1_F04185g or YALI1_C06006g | -
8-Amino-7-oxononanoate transport | H+_p+1 [extracellular] + 8-amino-7-oxononanoate [extracellular] ⇌ H+_p+1 [cytoplasm] + 8-amino-7-oxononanoate [cytoplasm] | several | - | YALI1_F01755g or COBRAProtein685 or COBRAProtein690 or YALI1_D21631g or COBRAProtein683 or YALI1_D00515g or YALI1_E21552g or COBRAProtein684 | -
D-lactate transport | H+_p+1 [extracellular] + (R)-lactate [extracellular] ⇌ (R)-lactate [cytoplasm] + H+_p+1 [cytoplasm] | several | - | YALI1_B25506g or COBRAProtein759 or YALI1_C21946g or YALI1_C29538g or YALI1_D25400g or YALI1_D32568g | -
glycine transport | H+_p+1 [extracellular] + L-glycine [extracellular] ⇌ H+_p+1 [cytoplasm] + L-glycine [cytoplasm] | several | - | YALI1_B21538g or YALI1_B25553g or YALI1_B25906g or YALI1_C13768g or YALI1_C24567g or COBRAProtein785 or YALI1_F26427g or YALI1_C00550g or YALI1_D18890g or YALI1_B12781g | -
guanine transport | H+_p+1 [extracellular] + guanine [extracellular] ⇌ H+_p+1 [cytoplasm] + guanine [cytoplasm] | several | - | YALI1_D09453g or YALI1_F38220g | -
L-alanine transport | H+_p+1 [extracellular] + L-alanine [extracellular] ⇌ H+_p+1 [cytoplasm] + L-alanine [cytoplasm] | several | - | YALI1_B21538g or YALI1_B25553g or YALI1_B25906g or YALI1_C13768g or YALI1_C24567g or COBRAProtein785 or YALI1_F26427g or YALI1_B12781g or YALI1_D18890g or YALI1_C00550g | -
L-arganine transport | H+_p+1 [extracellular] + L-arginine [extracellular] ⇌ H+_p+1 [cytoplasm] + L-arginine [cytoplasm] | several | - | YALI1_B21538g or YALI1_B25553g or YALI1_B25906g or YALI1_C13768g or YALI1_C24567g or COBRAProtein785 or YALI1_F26427g or YALI1_B25360g or YALI1_C00550g | -
L-asparagine transport | H+_p+1 [extracellular] + L-asparagine [extracellular] ⇌ H+_p+1 [cytoplasm] + L-asparagine [cytoplasm] | several | - | YALI1_B21538g or YALI1_B25553g or YALI1_B25906g or YALI1_C13768g or YALI1_C24567g or COBRAProtein785 or YALI1_F26427g or YALI1_C00550g or YALI1_D18890g or YALI1_E24567g | -
L-aspartate transport | H+_p+1 [extracellular] + L-aspartate [extracellular] ⇌ H+_p+1 [cytoplasm] + L-aspartate [cytoplasm] | several | - | YALI1_B21538g or YALI1_B25553g or YALI1_B25906g or YALI1_C13768g or YALI1_C24567g or COBRAProtein785 or YALI1_F26427g | -
L-cystine transport | H+_p+1 [extracellular] + L-cysteine [extracellular] ⇌ H+_p+1 [cytoplasm] + L-cysteine [cytoplasm] | several | - | YALI1_B21538g or YALI1_B25553g or YALI1_B25906g or YALI1_C13768g or YALI1_C24567g or COBRAProtein785 or YALI1_F26427g or YALI1_E24567g or YALI1_C00550g or YALI1_D18890g | -
L-glutamate transport | H+_p+1 [extracellular] + L-glutamate [extracellular] ⇌ H+_p+1 [cytoplasm] + L-glutamate [cytoplasm] | several | - | YALI1_C29920g or YALI1_B21538g or YALI1_B25553g or YALI1_B25906g or YALI1_C13768g or YALI1_C24567g or COBRAProtein785 or YALI1_F26427g or YALI1_C00550g or YALI1_D18890g | -
L-glutamine transport | H+_p+1 [extracellular] + L-glutamine [extracellular] ⇌ H+_p+1 [cytoplasm] + L-glutamine [cytoplasm] | several | - | YALI1_B21538g or YALI1_B25553g or YALI1_B25906g or YALI1_C13768g or YALI1_C24567g or COBRAProtein785 or YALI1_F26427g | -
L-histidine transport | H+_p+1 [extracellular] + L-histidine [extracellular] ⇌ H+_p+1 [cytoplasm] + L-histidine [cytoplasm] | several | - | YALI1_B21538g or YALI1_B25553g or YALI1_B25906g or YALI1_C13768g or YALI1_C24567g or COBRAProtein785 or YALI1_F26427g | -
L-isoleucine transport | H+_p+1 [extracellular] + L-isoleucine [extracellular] ⇌ H+_p+1 [cytoplasm] + L-isoleucine [cytoplasm] | several | - | YALI1_B21538g or YALI1_B25906g or YALI1_B25553g or YALI1_C13768g or YALI1_C24567g or COBRAProtein785 or YALI1_F26427g | -
L-leucine transport | H+_p+1 [extracellular] + L-leucine [extracellular] ⇌ H+_p+1 [cytoplasm] + L-leucine [cytoplasm] | several | - | YALI1_B21538g or YALI1_B25553g or YALI1_B25906g or YALI1_C13768g or YALI1_C24567g or COBRAProtein785 or YALI1_F26427g | -
L-lysine transport | H+_p+1 [extracellular] + L-lysine [extracellular] ⇌ H+_p+1 [cytoplasm] + L-lysine [cytoplasm] | several | - | YALI1_B12781g or YALI1_B25360g or YALI1_B21538g or YALI1_B25553g or YALI1_B25906g or YALI1_C13768g or YALI1_C24567g or COBRAProtein785 or YALI1_F26427g | -
L-methionine transport | H+_p+1 [extracellular] + L-methionine [extracellular] ⇌ H+_p+1 [cytoplasm] + L-methionine [cytoplasm] | several | - | YALI1_F33189g or YALI1_C00550g or COBRAProtein785 or YALI1_D19951g or YALI1_F10253g or YALI1_B21538g or YALI1_C10232g or YALI1_B12781g or YALI1_D11810g or YALI1_F02074g or YALI1_C24567g or YALI1_F26427g or YALI1_E24567g or YALI1_C13768g or YALI1_B25360g or YALI1_B26205g or YALI1_B25553g or YALI1_B25906g or YALI1_D18890g | -
L-phenylalanine transport | H+_p+1 [extracellular] + L-phenylalanine [extracellular] ⇌ H+_p+1 [cytoplasm] + L-phenylalanine [cytoplasm] | several | - | YALI1_B21538g or YALI1_B25906g or YALI1_B25553g or YALI1_C13768g or YALI1_C24567g or COBRAProtein785 or YALI1_F26427g | -
L-proline transport | H+_p+1 [extracellular] + L-proline [extracellular] ⇌ H+_p+1 [cytoplasm] + L-proline [cytoplasm] | several | - | YALI1_B21538g or YALI1_B25553g or YALI1_B25906g or YALI1_C13768g or YALI1_C24567g or COBRAProtein785 or YALI1_F26427g or YALI1_B12781g or YALI1_D18890g | -
L-serine transport | H+_p+1 [extracellular] + L-serine [extracellular] ⇌ H+_p+1 [cytoplasm] + L-serine [cytoplasm] | several | - | YALI1_B21538g or YALI1_B25553g or YALI1_B25906g or YALI1_C13768g or YALI1_C24567g or COBRAProtein785 or YALI1_F26427g or YALI1_E24567g or YALI1_C00550g or YALI1_D18890g | -
L-threonine transport | H+_p+1 [extracellular] + L-threonine [extracellular] ⇌ H+_p+1 [cytoplasm] + L-threonine [cytoplasm] | several | - | YALI1_B21538g or YALI1_B25906g or YALI1_B25553g or YALI1_C13768g or YALI1_C24567g or COBRAProtein785 or YALI1_F26427g | -
L-tryptophan transport | H+_p+1 [extracellular] + L-tryptophan [extracellular] ⇌ H+_p+1 [cytoplasm] + L-tryptophan [cytoplasm] | several | - | YALI1_B21538g or YALI1_B25553g or YALI1_B25906g or YALI1_C13768g or YALI1_C24567g or COBRAProtein785 or YALI1_F26427g | -
L-tyrosine transport | H+_p+1 [extracellular] + L-tyrosine [extracellular] ⇌ H+_p+1 [cytoplasm] + L-tyrosine [cytoplasm] | several | - | YALI1_B21538g or YALI1_B25553g or YALI1_B25906g or YALI1_C13768g or YALI1_C24567g or COBRAProtein785 or YALI1_F26427g | -
L-valine transport | H+_p+1 [extracellular] + L-valine [extracellular] ⇌ H+_p+1 [cytoplasm] + L-valine [cytoplasm] | several | - | YALI1_B21538g or YALI1_B25906g or YALI1_B25553g or YALI1_C13768g or YALI1_C24567g or COBRAProtein785 or YALI1_F26427g | -
orntithine transport | H+_p+1 [extracellular] + ornithine [extracellular] ⇌ H+_p+1 [cytoplasm] + ornithine [cytoplasm] | several | - | YALI1_B21538g or YALI1_B25553g or YALI1_B25906g or YALI1_C13768g or YALI1_C24567g or COBRAProtein785 or YALI1_F26427g or YALI1_B25360g or YALI1_C00550g | -
pantothenate transport | H+_p+1 [extracellular] + (R)-pantothenate [extracellular] ⇌ H+_p+1 [cytoplasm] + (R)-pantothenate [cytoplasm] | several | - | YALI1_F10122g | -
phosphate transport | phosphate [extracellular] + H+_p+1 [extracellular] ⇌ H+_p+1 [cytoplasm] + phosphate [cytoplasm] | several | - | COBRAProtein822 or YALI1_E36540g or YALI1_D10768g or COBRAProtein820 or COBRAProtein821 | -
potassium transport | H+_p+1 [extracellular] + potassium_K.H [extracellular] ⇌ H+_p+1 [cytoplasm] + potassium_K.H [cytoplasm] | several | - | YALI1_B23153g | -
putrescine transport | H+_p+1 [cytoplasm] + putrescine [extracellular] ⇌ H+_p+1 [extracellular] + putrescine [cytoplasm] | several | - | YALI1_A07014g or YALI1_F05509g or YALI1_C05972g or YALI1_F10342g or COBRAProtein847 or YALI1_B23017g or YALI1_D26438g or YALI1_D22274g or YALI1_F18835g or YALI1_F37272g or YALI1_A11654g or COBRAProtein849 or YALI1_C10293g or YALI1_D32619g or COBRAProtein827 or YALI1_C15048g or YALI1_F05574g or YALI1_B11448g or YALI1_D27808g or YALI1_C01129g or YALI1_B27564g or COBRAProtein831 or YALI1_D25359g or YALI1_C24488g or YALI1_E25364g or YALI1_A19862g or YALI1_A15624g or YALI1_F18429g or YALI1_F32910g or YALI1_F11396g or YALI1_F04185g or YALI1_C06006g | -
4-aminobutyrate transport | H+_p+1 [extracellular] + gamma-aminobutyrate [extracellular] → H+_p+1 [cytoplasm] + gamma-aminobutyrate [cytoplasm] | several | - | YALI1_B12781g or YALI1_D18890g or COBRAProtein683 or COBRAProtein684 or COBRAProtein685 or YALI1_D00515g or YALI1_D21631g or COBRAProtein690 or YALI1_F01755g | -
pyruvate transport | H+_p+1 [extracellular] + pyruvate [extracellular] ⇌ pyruvate [cytoplasm] + H+_p+1 [cytoplasm] | several | - | YALI1_C21946g or YALI1_C29538g or YALI1_D25400g or YALI1_D32568g or YALI1_B25506g or COBRAProtein759 | -
sodium proton antiporter | H+_p+1 [extracellular] + sodium_Na.H [cytoplasm] ⇌ H+_p+1 [cytoplasm] + sodium_Na.H [extracellular] | several | - | YALI1_C00999g or YALI1_E02678g | -
spermine transport | H+_p+1 [cytoplasm] + spermine [extracellular] ⇌ H+_p+1 [extracellular] + spermine [cytoplasm] | several | - | YALI1_A07014g or YALI1_F05509g or YALI1_C05972g or YALI1_F10342g or COBRAProtein847 or YALI1_B23017g or YALI1_D26438g or YALI1_D22274g or YALI1_F18835g or YALI1_F37272g or YALI1_A11654g or COBRAProtein849 or YALI1_C10293g or YALI1_D32619g or COBRAProtein827 or YALI1_C15048g or YALI1_F05574g or YALI1_B11448g or YALI1_D27808g or YALI1_C01129g or YALI1_B27564g or COBRAProtein831 or YALI1_D25359g or YALI1_C24488g or YALI1_E25364g or YALI1_A19862g or YALI1_A15624g or YALI1_F18429g or YALI1_F32910g or YALI1_F11396g or YALI1_F04185g or YALI1_C06006g | -
5-aminolevulinate transport | H+_p+1 [extracellular] + 5-aminolevulinate [extracellular] → H+_p+1 [cytoplasm] + 5-aminolevulinate [cytoplasm] | several | - | COBRAProtein683 or COBRAProtein684 or COBRAProtein685 or YALI1_D00515g or YALI1_D21631g or COBRAProtein690 or YALI1_F01755g | -
urea transport | 2 H+_p+1 [extracellular] + urea [extracellular] ⇌ 2 H+_p+1 [cytoplasm] + urea [cytoplasm] | several | 3.5.1.5 | YALI1_B05609g or YALI1_C22751g | -
H+ diffusion | H+_p+1 [extracellular] ⇌ H+_p+1 [cytoplasm] | several | - | - | -
2-oxobutanoate transport via proton symport | 2-oxobutanoate [extracellular] + H+_p+1 [cytoplasm] ⇌ 2-oxobutanoate [cytoplasm] | several | - | - | -
Gly-Asp transport via proton antiport | H+_p+1 [extracellular] + Gly-Asp [extracellular] ⇌ H+_p+1 [cytoplasm] + Gly-Asp [cytoplasm] | several | - | - | -
Gly-glu transport via proton antiport | H+_p+1 [extracellular] + Gly_Glu [extracellular] ⇌ H+_p+1 [cytoplasm] + Gly_Glu [cytoplasm] | several | - | - | -
Gly-Pro transport via proton antiport | H+_p+1 [extracellular] + Gly-Pro [extracellular] ⇌ H+_p+1 [cytoplasm] + Gly-Pro [cytoplasm] | several | - | - | -
adenine transport | H+_p+1 [extracellular] + adenine [extracellular] → H+_p+1 [cytoplasm] + adenine [cytoplasm] | several | - | YALI1_D09453g or YALI1_F38220g | -
biotin uptake | H+_p+1 [extracellular] + biotin [extracellular] → H+_p+1 [cytoplasm] + biotin [cytoplasm] | several | - | YALI1_F18152g or COBRAProtein721 or COBRAProtein725 or YALI1_C00826g or YALI1_C24611g or YALI1_C24647g | -
choline transport | H+_p+1 [extracellular] + choline [extracellular] → H+_p+1 [cytoplasm] + choline [cytoplasm] | several | - | COBRAProtein721 | -
cytidine transport | H+_p+1 [extracellular] + cytidine [extracellular] → H+_p+1 [cytoplasm] + cytidine [cytoplasm] | several | - | YALI1_C32156g | -
cytosine transport | H+_p+1 [extracellular] + cytosine [extracellular] → H+_p+1 [cytoplasm] + cytosine [cytoplasm] | several | - | YALI1_D09453g or YALI1_F38220g | -
D-fructose transport | H+_p+1 [extracellular] + D-fructose [extracellular] → H+_p+1 [cytoplasm] + D-fructose [cytoplasm] | several | - | YALI1_F25587g | -
D-mannose transport | H+_p+1 [extracellular] + D-mannose [extracellular] → H+_p+1 [cytoplasm] + D-mannose [cytoplasm] | several | - | YALI1_F25587g | -
glycerol transport | H+_p+1 [extracellular] + glycerol [extracellular] → H+_p+1 [cytoplasm] + glycerol [cytoplasm] | several | - | YALI1_E35652g or YALI1_A08672g or YALI1_D01234g or YALI1_C06222g or YALI1_F32841g or YALI1_B22321g or YALI1_C23601g | -
glycerol transport via channel | glycerol [cytoplasm] → glycerol [extracellular] | several | - | YALI1_F00616g | -
inositol transport | H+_p+1 [extracellular] + myo-inositol [extracellular] → H+_p+1 [cytoplasm] + myo-inositol [cytoplasm] | several | - | YALI1_F31381g | -
L-lactate transport | H+_p+1 [extracellular] + (S)-lactate [extracellular] → (S)-lactate [cytoplasm] + H+_p+1 [cytoplasm] | several | - | YALI1_C21946g or YALI1_C29538g or YALI1_D25400g or YALI1_D32568g or YALI1_B25506g or COBRAProtein759 | -
S-adenosyl-L-methionine transport | H+_p+1 [extracellular] + S-adenosyl-L-methionine [extracellular] → H+_p+1 [cytoplasm] + S-adenosyl-L-methionine [cytoplasm] | several | - | YALI1_B21538g or YALI1_B25553g or YALI1_B25906g or YALI1_C13768g or YALI1_C24567g or COBRAProtein785 or YALI1_F26427g | -
S-methylmethionine permease | H+_p+1 [extracellular] + S-methyl-L-methionine [extracellular] → H+_p+1 [cytoplasm] + S-methyl-L-methionine [cytoplasm] | several | - | YALI1_B21538g or YALI1_B25906g or YALI1_C13768g | -
thiamine transport | H+_p+1 [extracellular] + thiamine [extracellular] → H+_p+1 [cytoplasm] + thiamine [cytoplasm] | several | - | YALI1_D25037g | -
uracil transport | H+_p+1 [extracellular] + uracil [extracellular] → H+_p+1 [cytoplasm] + uracil [cytoplasm] | several | - | COBRAProtein712 | -
uridine transport | H+_p+1 [extracellular] + uridine [extracellular] → H+_p+1 [cytoplasm] + uridine [cytoplasm] | several | - | COBRAProtein712 | -
5-aminopentanoate transport via  proton symport | H+_p+1 [extracellular] + 5-aminopentanoate [extracellular] → H+_p+1 [cytoplasm] + 5-aminopentanoate [cytoplasm] | several | - | YALI1_F02074g | -
(R)-3-Hydroxybutanoate transport via H+ symport | H+_p+1 [extracellular] + (R)-3-Hydroxybutanoate [extracellular] → H+_p+1 [cytoplasm] + (R)-3-Hydroxybutanoate [cytoplasm] | several | - | YALI1_A00538g | -
5-Dehydro-D-gluconate transport via proton symport | H+_p+1 [extracellular] + 5-Keto-D-Gluconic Acid [extracellular] → H+_p+1 [cytoplasm] + 5-Keto-D-Gluconic Acid [cytoplasm] | several | - | - | -
3-Oxalomalate transport via proton symport | H+_p+1 [extracellular] + 3-oxalomalate [extracellular] → H+_p+1 [cytoplasm] + 3-oxalomalate [cytoplasm] | several | - | - | -
sulfate uniport | sulphate [extracellular] → sulphate [cytoplasm] | several | - | YALI1_F30179g or YALI1_B23237g | -
sulfite transport | sulphite [cytoplasm] → sulphite [extracellular] | several | - | COBRAProtein867 | -
taurine transport | taurine [cytoplasm] ⇌ taurine [extracellular] | several | - | - | -
water diffusion | H2O [extracellular] ⇌ H2O [cytoplasm] | several | - | YALI1_F01981g | -
2-isopropylmalate transport | 2-isopropylmalate [cytoplasm] ⇌ 2-isopropylmalate [extracellular] | several | - | - | -
4-aminobenzoate transport | 4-aminobenzoate [cytoplasm] ⇌ 4-aminobenzoate [extracellular] | several | - | - | -
7,8-diaminononanoate transport | 7,8-diaminononanoate [extracellular] ⇌ 7,8-diaminononanoate [cytoplasm] | several | - | - | -
acetaldehyde transport | acetaldehyde [extracellular] ⇌ acetaldehyde [cytoplasm] | several | - | - | -
citrate transport | citrate [extracellular] ⇌ citrate [cytoplasm] | several | - | - | -
CO2 transport | CO2 [cytoplasm] ⇌ CO2 [extracellular] | several | - | - | -
D-arabinose transport | D-arabinose [extracellular] ⇌ D-arabinose [cytoplasm] | several | - | - | -
D-glucosamine 6-phosphate uniport | alpha-D-glucosamine 6-phosphate [extracellular] ⇌ alpha-D-glucosamine 6-phosphate [cytoplasm] | several | - | - | -
D-sorbitol transport | D-glucitol [extracellular] ⇌ D-glucitol [cytoplasm] | several | - | - | -
D-xylose transport | D-xylose [extracellular] ⇌ D-xylose [cytoplasm] | several | - | - | -
deoxyadenosine transport | 2'-deoxyadenosine [extracellular] → 2'-deoxyadenosine [cytoplasm] | several | - | - | -
deoxycytidine transport | deoxycytidine [extracellular] → deoxycytidine [cytoplasm] | several | - | - | -
deoxyguanosine transport | 2'-deoxyguanosine [extracellular] → 2'-deoxyguanosine [cytoplasm] | several | - | - | -
deoxyinosine transport | 2'-deoxyinosine [extracellular] → 2'-deoxyinosine [cytoplasm] | several | - | - | -
deoxyuridine transport | 2'-deoxyuridine [extracellular] → 2'-deoxyuridine [cytoplasm] | several | - | - | -
dTTP uniport | dTTP [extracellular] ⇌ dTTP [cytoplasm] | several | - | - | -
ethanol transport | ethanol [cytoplasm] ⇌ ethanol [extracellular] | several | - | - | -
myristate (n-C14:0) transport | myristate [extracellular] ⇌ myristate [cytoplasm] | several | - | - | -
formate transport | formate [extracellular] ⇌ formate [cytoplasm] | several | - | - | -
formate transport | fumarate [extracellular] ⇌ fumarate [cytoplasm] | several | - | - | -
glycoaldehyde transport | glycolaldehyde [extracellular] ⇌ glycolaldehyde [cytoplasm] | several | - | - | -
glyoxylate transport | glyoxylate [cytoplasm] ⇌ glyoxylate [extracellular] | several | - | - | -
guanosine transport | guanosine [extracellular] → guanosine [cytoplasm] | several | - | - | -
hexadecanoate (n-C16:0) transport | palmitate [extracellular] ⇌ palmitate [cytoplasm] | several | - | - | -
hexadecenoate (n-C16:1) transport | palmitoleate [extracellular] ⇌ palmitoleate [cytoplasm] | several | - | - | -
hypoxanthine transport | hypoxanthine [extracellular] ⇌ hypoxanthine [cytoplasm] | several | - | - | -
isoamyl alcohol transport | isoamylol [cytoplasm] ⇌ isoamylol [extracellular] | several | - | - | -
L-arabinitol transport | L-arabinitol [extracellular] ⇌ L-arabinitol [cytoplasm] | several | - | - | -
L-arabinoase transport | L-arabinose [extracellular] ⇌ L-arabinose [cytoplasm] | several | - | - | -
L-malate transport | (S)-malate [extracellular] ⇌ (S)-malate [cytoplasm] | several | - | - | -
alpha-ketoglutarate/malate transporter | 2-oxoglutarate [cytoplasm] + (S)-malate [extracellular] ⇌ (S)-malate [cytoplasm] + 2-oxoglutarate [extracellular] | several | - | - | -
2-oxoglutarate transport | 2-oxoglutarate [extracellular] ⇌ 2-oxoglutarate [cytoplasm] | several | - | - | -
L-sorbitol transport | L-glucitol [extracellular] ⇌ L-glucitol [cytoplasm] | several | - | - | -
L-sorbose transport | L-sorbose [extracellular] ⇌ L-sorbose [cytoplasm] | several | - | - | -
NMN transport | NMN [extracellular] → NMN [cytoplasm] | several | - | - | -
O2 transport | oxygen [extracellular] ⇌ oxygen [cytoplasm] | several | - | - | -
octadecanoate (n-C18:0) transport | stearate [extracellular] ⇌ stearate [cytoplasm] | several | - | - | -
oxaloacetate transport | oxaloacetate [cytoplasm] ⇌ oxaloacetate [extracellular] | several | 5.3.2.2 | - | -
oxidized glutathione uniport | glutathione disulfide [extracellular] → glutathione disulfide [cytoplasm] | several | - | - | -
PAP uniport | adenosine 3',5'-bismonophosphate [extracellular] ⇌ adenosine 3',5'-bismonophosphate [cytoplasm] | several | - | - | -
riboflavin transport | riboflavin [extracellular] → riboflavin [cytoplasm] | several | - | - | -
ribose transporter | D-ribose [extracellular] → D-ribose [cytoplasm] | several | - | - | -
succinate transport | succinate [extracellular] ⇌ succinate [cytoplasm] | several | - | - | -
thymidine transport | thymidine [extracellular] → thymidine [cytoplasm] | several | - | - | -
xanthine transport | 9H-xanthine [extracellular] ⇌ 9H-xanthine [cytoplasm] | several | - | - | -
xanthosine transport | xanthosine [extracellular] → xanthosine [cytoplasm] | several | - | - | -
14-demethyllanosterol transport | 14-demethyllanosterol [extracellular] ⇌ 14-demethyllanosterol [cytoplasm] | several | - | - | -
ergosta-5,7,22,24(28)-tetraen-3beta-ol transport | ergosta-5,7,22,24(28)-tetraen-3beta-ol [extracellular] ⇌ ergosta-5,7,22,24(28)-tetraen-3beta-ol [cytoplasm] | several | - | - | -
octanoate (n-C8:0) transport | octanoate [extracellular] ⇌ octanoate [cytoplasm] | several | - | - | -
laurate (n-C12:0) transport | laurate [extracellular] ⇌ laurate [cytoplasm] | several | - | - | -
butyrate (n-C4:0) transport | butyrate [extracellular] ⇌ butyrate [cytoplasm] | several | - | YALI1_E20016g | -
hexanoate (n-C6:0) transport | hexanoate [extracellular] ⇌ hexanoate [cytoplasm] | several | - | - | -
octadecenoate (n-C18:1) transport | oleate [extracellular] ⇌ oleate [cytoplasm] | several | - | - | -
decane transport e--c | decane [extracellular] ⇌ decane [cytoplasm] | several | - | YALI1_B03910g or YALI1_C28310g | -
hexadecane transport e--c | hexadecane [extracellular] ⇌ hexadecane [cytoplasm] | several | - | YALI1_B03910g or YALI1_C28310g | -
isocitrate transport | isocitrate [extracellular] ⇌ isocitrate [cytoplasm] | several | - | - | -
octadecenoate (n-C18:1) transport | linoleate [extracellular] ⇌ linoleate [cytoplasm] | several | - | - | -
dodecane transport e--c | dodecane [extracellular] ⇌ dodecane [cytoplasm] | several | - | YALI1_B03910g or YALI1_C28310g | -
erythritol transport extracellular | erythritol [cytoplasm] ⇌ erythritol [extracellular] | several | - | - | -
mannitol transport extracellular | D-mannitol [cytoplasm] ⇌ D-mannitol [extracellular] | several | - | - | -
D-Arabitol transport | D-arabinitol [cytoplasm] ⇌ D-arabinitol [extracellular] | several | - | - | -
Palatinose hydrolase | H2O + Palatinose → D-glucose + D-fructose | extracellular | - | - | -
glucose transport | D-glucose [extracellular] → D-glucose [cytoplasm] | several | - | YALI1_D01234g or YALI1_D23885g or YALI1_D00094g or YALI1_B02283g or YALI1_E27441g or COBRAProtein735 or YALI1_A02335g or YALI1_A08672g or YALI1_F31381g or YALI1_C23601g or YALI1_C08523g or YALI1_D00376g or YALI1_F09965g or YALI1_F25587g or YALI1_E24245g or YALI1_A14024g or YALI1_F32841g or YALI1_C06222g or YALI1_F24031g or YALI1_B08461g or YALI1_B27645g or YALI1_C12220g or YALI1_B22321g | -
Salicin transport via  proton symport | phosphoenolpyruvate [cytoplasm] + Salicin [extracellular] → pyruvate [cytoplasm] + Salicin-6-phosphate [cytoplasm] | several | - | - | -
D-glucosamine transport via diffusion | D-glucosamine [cytoplasm] ⇌ D-Glucosamine [extracellular] | several | - | - | -
malonate transport | malonate [extracellular] ⇌ malonate [cytoplasm] | several | - | - | -
Dihydroxy-Acetone transport | Dihydroxy-Acetone [cytoplasm] ⇌ Dihydroxy-Acetone [extracellular] | several | - | - | -
N-Acetyl-D-Glucosamine transport | N-Acetyl-D-Glucosamine [cytoplasm] ⇌ N-Acetyl-D-Glucosamine [extracellular] | several | - | - | -
D-gluconate transport via diffusion | D-gluconate [extracellular] ⇌ D-gluconate [cytoplasm] | several | - | - | -
Propanoate transport | Propanoate [extracellular] ⇌ Propanoate [cytoplasm] | several | - | - | -
Ala-Gly transport via proton antiport | Ala-Gly [extracellular] ⇌ Ala-Gly [cytoplasm] | several | - | - | -
fatty acid transport | fatty acid [cytoplasm] ⇌ fatty acid [extracellular] | several | - | - | -
Magnesium transport | Magnesium [extracellular] ⇌ Magnesium [cytoplasm] | several | - | COBRAProtein998 | -
Indole_3_acetonitrile transport | Indole 3 acetonitrile [extracellular] → Indole 3 acetonitrile [cytoplasm] | several | - | - | -
alpha_Aminopropiononitrile transport | alpha_Aminopropiononitrile [extracellular] → alpha_Aminopropiononitrile [cytoplasm] | several | - | - | -
gamma_Amino_gamma_cyanobutanoate transport | gamma Amino gamma cyanobutanoate [extracellular] → gamma Amino gamma cyanobutanoate [cytoplasm] | several | - | - | -
pyridoxal transport | pyridoxal [cytoplasm] ⇌ pyridoxal [extracellular] | several | - | - | -

Genes: YALI1_B12781g, YALI1_D18890g, COBRAProtein683, COBRAProtein684, COBRAProtein685, YALI1_D00515g, YALI1_D21631g, COBRAProtein690, YALI1_F01755g, YALI1_E21552g, YALI1_E05180g, YALI1_C32119g, COBRAProtein695, YALI1_E32315g, YALI1_F17569g, YALI1_F21728g, YALI1_D09453g, YALI1_F38220g, YALI1_C18872g, YALI1_C24165g, YALI1_D07486g, YALI1_D17299g, YALI1_F21908g, COBRAProtein712, YALI1_E32180g, YALI1_F17337g, COBRAProtein716, YALI1_A20201g, YALI1_F22568g, YALI1_A02653g, YALI1_B18292g, YALI1_F18152g, COBRAProtein721, COBRAProtein725, YALI1_C00826g, YALI1_C24611g, YALI1_C24647g, YALI1_C32156g, YALI1_F25587g, YALI1_B25506g, COBRAProtein759, YALI1_C21946g, YALI1_C29538g, YALI1_D25400g, YALI1_D32568g, YALI1_E17699g, YALI1_F23922g, YALI1_D34149g, YALI1_B03910g, YALI1_C28310g, YALI1_B17155g, YALI1_D01234g, YALI1_D23885g, YALI1_D00094g, YALI1_B02283g, YALI1_E27441g, COBRAProtein735, YALI1_A02335g, YALI1_A08672g, YALI1_F31381g, YALI1_C23601g, YALI1_C08523g, YALI1_D00376g, YALI1_F09965g, YALI1_E24245g, YALI1_A14024g, YALI1_F32841g, YALI1_C06222g, YALI1_F24031g, YALI1_B08461g, YALI1_B27645g, YALI1_C12220g, YALI1_B22321g, YALI1_C31122g, YALI1_D10768g, YALI1_E35652g, YALI1_F00616g, YALI1_B21538g, YALI1_B25553g, YALI1_B25906g, YALI1_C13768g, YALI1_C24567g, COBRAProtein785, YALI1_F26427g, YALI1_C00550g, YALI1_B25360g, YALI1_E24567g, YALI1_C10232g, YALI1_C29920g, YALI1_F33189g, YALI1_D19951g, YALI1_F10253g, YALI1_D11810g, YALI1_F02074g, YALI1_B26205g, YALI1_F27989g, YALI1_E32241g, YALI1_F25984g, YALI1_C11773g, YALI1_D12723g, YALI1_F35868g, YALI1_E24113g, YALI1_D15030g, YALI1_C03848g, YALI1_E24318g, YALI1_F08885g, YALI1_F36094g, YALI1_F10122g, COBRAProtein822, YALI1_E36540g, COBRAProtein820, COBRAProtein821, YALI1_B23153g, YALI1_A07014g, YALI1_F05509g, YALI1_C05972g, YALI1_F10342g, COBRAProtein847, YALI1_B23017g, YALI1_D26438g, YALI1_D22274g, YALI1_F18835g, YALI1_F37272g, YALI1_A11654g, COBRAProtein849, YALI1_C10293g, YALI1_D32619g, COBRAProtein827, YALI1_C15048g, YALI1_F05574g, YALI1_B11448g, YALI1_D27808g, YALI1_C01129g, YALI1_B27564g, COBRAProtein831, YALI1_D25359g, YALI1_C24488g, YALI1_E25364g, YALI1_A19862g, YALI1_A15624g, YALI1_F18429g, YALI1_F32910g, YALI1_F11396g, YALI1_F04185g, YALI1_C06006g, YALI1_C00999g, YALI1_E02678g, YALI1_C22751g, YALI1_B05609g, YALI1_F30179g, YALI1_B23237g, COBRAProtein867, YALI1_D25037g, YALI1_F01981g, YALI1_E20016g, YALI1_A00538g, COBRAProtein998